Amborella_trichopoda_SEED_model (dengxiao01/model_contorl): superpathway of fatty acid biosynthesis II (plant)
Organism: Amborella trichopoda
12 reactions and 10 genes.
The model file names no subsystems; reactions are grouped by the subsystem or pathway that their identifiers have in BiGG, VMH, KEGG or MetaCyc, so a group may be only a fragment of its pathway.

1. (3R)-3-hydroxypalmitoyl-[acyl-carrier protein] hydro-lyase (hexadec-2-enoyl-[acyl-carrier protein]-forming) (rxn18937_d0), EC 4.2.1.61
   O-(S-3R-hydroxyhexadecanoylpantetheine-4'-phosphoryl)-L-serine residue ⇌ H2O + H+ + (2E)-Hexadecenoyl-[acp]  (stroma_0)
   Genes: evm_27.model.AmTr_v1.0_scaffold00010.193

2. trans hexadecenoyl acp reductase d0 (rxn08392_d0), EC 1.3.1.9
   NADH + H+ + (2E)-Hexadecenoyl-[acp] ⇌ NAD + Palmitoyl-ACP  (stroma_0)
   Genes: evm_27.model.AmTr_v1.0_scaffold00022.190

3. fatty-acyl-ACP hydrolase (rxn08436_d0), EC 3.1.2.14
   H2O + Palmitoyl-ACP ⇌ Palmitate + ACP  (stroma_0)
   Genes: evm_27.model.AmTr_v1.0_scaffold00142.75 or evm_27.model.AmTr_v1.0_scaffold00016.2 or evm_27.model.AmTr_v1.0_scaffold00006.68 or evm_27.model.AmTr_v1.0_scaffold00142.76

4. 3-oxo-palmitoyl-[acyl-carrier protein] synthase (rxn25647_d0), EC 2.3.1.41
   Malonyl-acyl-carrierprotein- + Myristoyl-ACP ⇌ CO2 + 3-oxohexadecanoyl-acp + ACP  (stroma_0)
   Genes: evm_27.model.AmTr_v1.0_scaffold00021.209 or evm_27.model.AmTr_v1.0_scaffold00141.7

5. 3-oxo-palmitoyl-[acyl-carrier protein] reductase (rxn25649_d0), EC 1.1.1.100
   NADP + O-(S-3R-hydroxyhexadecanoylpantetheine-4'-phosphoryl)-L-serine residue ⇌ NADPH + H+ + 3-oxohexadecanoyl-acp  (stroma_0)
   Genes: evm_27.model.AmTr_v1.0_scaffold00005.79

6. 3-oxo-stearoyl-[acyl-carrier protein] synthase (rxn25716_d0), EC 2.3.1.41
   2 H+ + Malonyl-CoA + Palmitoyl-ACP ⇌ CoA + CO2 + 3-Oxostearoyl-[acp]  (stroma_0)
   Genes: (evm_27.model.AmTr_v1.0_scaffold00021.209 or evm_27.model.AmTr_v1.0_scaffold00141.7) or evm_27.model.AmTr_v1.0_scaffold00007.356

7. beta hydroxydecanoyl thioester dehydrase d0 (rxn19686_d0), EC 4.2.1.60
   (R)-3-Hydroxydecanoyl-[acyl-carrier protein] ⇌ H2O + O-(S-2E-decenoylpantetheine-4'-phosphoryl)-L-serine residue  (stroma_0)
   Genes: evm_27.model.AmTr_v1.0_scaffold00010.193

8. trans-delta2-decenoyl-[acp]-reductase (rxn25747_d0), EC 1.3.1.9
   NAD + Decanoyl-ACP ⇌ NADH + H+ + O-(S-2E-decenoylpantetheine-4'-phosphoryl)-L-serine residue  (stroma_0)
   Genes: evm_27.model.AmTr_v1.0_scaffold00022.190

9. acetoacetyl-[acyl-carrier protein] reductase (rxn25637_d0), EC 1.1.1.100
   NADPH + H+ + Acetoacetyl-ACP ⇌ NADP + Beta-3-hydroxybutyryl-ACPs  (stroma_0)
   Genes: evm_27.model.AmTr_v1.0_scaffold00005.79

10. 3-oxo-octanoyl-[acyl-carrier protein] reductase (rxn25641_d0), EC 1.1.1.100
   NADP + 3-Hydroxy-octanoyl-ACPs ⇌ NADPH + H+ + 3-oxooctanoyl-acp  (stroma_0)
   Genes: evm_27.model.AmTr_v1.0_scaffold00005.79

11. crotonyl-[acp] reductase (rxn25743_d0), EC 1.3.1.9
   NADH + H+ + Crotonyl-ACPs ⇌ NAD + Butyryl-ACP  (stroma_0)
   Genes: evm_27.model.AmTr_v1.0_scaffold00022.190

12. trans tetradec 2 enoyl acp reductase d0 (rxn25750_d0), EC 1.3.1.9
   NAD + Myristoyl-ACP ⇌ NADH + 2 H+ + (2E)-Tetradecenoyl-[acp]  (stroma_0)
   Genes: evm_27.model.AmTr_v1.0_scaffold00022.190